One subsystem of AGORA2 Helicobacter pylori GAM210Bi, a genome-scale metabolic model of Helicobacter pylori GAM210Bi, version 2.01: 11 reactions and 6 genes.
Reactions are grouped by the subsystem they have in other AGORA2 strains.

1. ATP:2-deoxy-5-hydroxymethylcytidine-5-diphosphate phosphotransferase
   2-Deoxy-5-hydroxymethylcytidine-5-diphosphate + ATP <-> 2-Deoxy-5-hydroxymethylcytidine-5-triphosphate + ADP  (cytoplasm)
   Genes: WP_000813752.1

2. DUTP Diphosphatase, EC 3.6.1.-, 3.6.1.23, 3.6.1.9
   dUTP + H2O -> dUMP + H+ + Diphosphate  (cytoplasm)
   Genes: HMPREF1404_RS03085

3. 5-Nucleotidase (dUMP), EC 3.1.3.5, 3.1.3.89
   dUMP + H2O -> Deoxyuridine + phosphate  (cytoplasm)
   Genes: WP_001940863.1 or HMPREF1404_RS09620

4. 5-Nucleotidase (UMP), EC 3.1.3.5
   H2O + UMP -> phosphate + Uridine  (cytoplasm)
   Genes: WP_001940863.1

5. 5-Nucleotidase (dCMP), EC 3.1.3.5, 3.1.3.89
   dCMP + H2O -> Deoxycytidine + phosphate  (cytoplasm)
   Genes: WP_001940863.1

6. Deoxycytidine Deaminase, EC 3.5.4.5
   Deoxycytidine + H2O + H+ -> Deoxyuridine + Ammonium  (cytoplasm)
   Genes: HMPREF1404_RS09355

7. 5-Nucleotidase (CMP), EC 3.1.3.5, 3.1.3.91
   CMP + H2O -> Cytidine + phosphate  (cytoplasm)
   Genes: WP_001940863.1

8. Cytidine Deaminase, EC 3.5.4.5
   Cytidine + H2O + H+ -> Ammonium + Uridine  (cytoplasm)
   Genes: HMPREF1404_RS09355

9. 5-Nucleotidase (dTMP), EC 3.1.3.35, 3.1.3.5, 3.1.3.89
   dTMP + H2O -> phosphate + Thymidine  (cytoplasm)
   Genes: WP_001940863.1

10. 5, 6-Dihydrouracil:NAD+ Oxidoreductase, EC 1.3.1.1
   5,6-dihydrouracil + NAD+ -> H+ + NADH + uracil  (cytoplasm)
   Genes: WP_000643481.1

11. 5, 6-Dihydrothymine:NAD+ Oxidoreductase, EC 1.3.1.1
   H+ + NADH + Thymine -> 5,6-dihydrothymine + NAD+  (cytoplasm)
   Genes: WP_000643481.1

Genes: WP_000813752.1, HMPREF1404_RS09355, HMPREF1404_RS03085, WP_001940863.1, HMPREF1404_RS09620, WP_000643481.1

Subsystem: Pyrimidine catabolism